One subsystem of Lactobacillus johnsonii strain UBA1155 (Tjmoutinho/Lactobacillus), a genome-scale metabolic model of Lactobacillus johnsonii: 3 reactions and 4 genes.
The model file names no subsystems; reactions are grouped by the subsystem or pathway that their identifiers have in BiGG, VMH, KEGG or MetaCyc, so a group may be only a fragment of its pathway.

1. Sedoheptulose 1,7-bisphosphate D-glyceraldehyde-3-phosphate-lyase, EC 4.1.2.-, 4.1.2.13
   Sedoheptulose 1,7-bisphosphate ⇌ Glycerone-phosphate + D-Erythrose4-phosphate  (cytosol)
   Genes: 33959_._345_._peg_._1184

2. D-Fructose 6-phosphate:D-glyceraldehyde-3-phosphate glycolaldehyde transferase, EC 2.2.1.1
   D-fructose-6-phosphate + Glyceraldehyde3-phosphate ⇌ D-Xylulose5-phosphate + D-Erythrose4-phosphate  (cytosol)
   Genes: 33959_._345_._peg_._1656 or 33959_._345_._peg_._1655

3. D-fructose-6-phosphate D-erythrose-4-phosphate-lyase (adding phosphate; acetyl-phosphate-forming), EC 4.1.2.22
   Phosphate + D-fructose-6-phosphate → H2O + Acetylphosphate + D-Erythrose4-phosphate  (cytosol)
   Genes: 33959_._345_._peg_._963

Subsystem: Carbon fixation in photosynthetic organisms